# Cardiolipin Biosynthesis CL(16:0/18:1(9Z)/18:1(9Z)/18:1(9Z)) (PW012621)

Organism: Saccharomyces cerevisiae S288C
Source: YMDB

## Proteins
Probable 1-acyl-sn-glycerol-3-phosphate acyltransferase (SLC1, YDL052C, P33333); Glycerol-3-phosphate O-acyltransferase 1 (GPT1, YBL011W, P32784); Glycerol-3-phosphate O-acyltransferase 2 (GPT2, YKR067W, P36148); Lysophospholipid acyltransferase (ALE1, YOR175C, Q08548); CDP-diacylglycerol--glycerol-3-phosphate 3-phosphatidyltransferase (PGS1, YCL004W, P25578); Phosphatidate cytidylyltransferase (CDS1, YBR029C, P38221); Cardiolipin synthase (CRD1, YDL142C, Q07560); Lipase 5 (TGL5, YOR081C, Q12043); Lipase 4 (TGL4, YKR089C, P36165); Phosphatidylglycerophosphatase GEP4, mitochondrial (GEP4, YHR100C, P38812); Taz1p (N1NWI7); Cld1p (N1P9W4); Mitochondrial distribution and morphology protein 35 (MDM35, YKL053C-A, O60200); Mitochondrial distribution and morphology protein 10 (MDM10, YAL010C, P18409); Maintenance of mitochondrial morphology protein 1 (MMM1, YLL006W, P41800); Mitochondrial distribution and morphology protein 34 (MDM34, YGL219C, P53083); Phosphatidate cytidylyltransferase, mitochondrial (TAM41, YGR046W, P53230); Protein UPS1, mitochondrial (UPS1, YLR193C, Q05776); Lysophosphatidic acid:oleoyl-CoA acyltransferase 1 (LOA1, YPR139C, Q06508); Mitochondrial distribution and morphology protein 12 (MDM12, YOL009C, Q92328)

## Metabolites
Coenzyme A; Glycerol 3-phosphate; Pyrophosphate; LPA(16:0/0:0); Cytidine triphosphate; Palmityl-CoA; Dihydroxyacetone phosphate; Cytidine monophosphate; NADPH; NADP; hexadec-2-enoyl-CoA; palmitoyl-CoA; hydron; water; phosphate; PA(16:0/16:1(9Z)); PA(16:0/18:1(9Z)); PG(16:0/18:1(9Z)); CL(16:0/18:1(9Z)/18:1(9Z)/18:1(9Z)); 1-MLCL(0:0/16:0/16:0/16:0); 2-MLCL(16:0/16:0/16:0/0:0); CDP-DG(16:0/18:1(9Z)); CDP-DG(18:1(9Z)/18:1(9Z)); PGP(16:0/18:1(9Z)); Glycerone phosphate

## Reactions of these enzymes among the pathway's metabolites
1. PA(16:0/18:1(9Z)) + Hydrogen Ion + Cytidine triphosphate => Pyrophosphate + CDP-DG(16:0/18:1(9Z)); enzyme: Phosphatidate cytidylyltransferase (CDS1), Phosphatidate cytidylyltransferase, mitochondrial (TAM41)
2. CDP-DG(16:0/18:1(9Z)) + Glycerol 3-phosphate => PGP(16:0/18:1(9Z)) + Hydrogen Ion + Cytidine monophosphate; enzyme: CDP-diacylglycerol--glycerol-3-phosphate 3-phosphatidyltransferase (PGS1)
3. PGP(16:0/18:1(9Z)) + Water => Phosphate + PG(16:0/18:1(9Z)); enzyme: Phosphatidylglycerophosphatase GEP4, mitochondrial (GEP4)
4. PG(16:0/18:1(9Z)) + CDP-DG(18:1(9Z)/18:1(9Z)) => Cytidine monophosphate + Hydrogen Ion + CL(16:0/18:1(9Z)/18:1(9Z)/18:1(9Z)); enzyme: Cardiolipin synthase (CRD1)
5. CL(16:0/18:1(9Z)/18:1(9Z)/18:1(9Z)) => 1-MLCL(0:0/16:0/16:0/16:0); enzyme: Cld1p (N1P9W4)
6. 2-MLCL(16:0/16:0/16:0/0:0) => CL(16:0/18:1(9Z)/18:1(9Z)/18:1(9Z)); enzyme: Taz1p (N1NWI7)